# Homologous recombination - Synechocystis sp. PCC 6803 PCC-P
KEGG pathway syq03440
Organism: Synechocystis sp. PCC 6803 PCC-P (Prokaryotes > Bacteria > Cyanobacteriota > Synechocystis)
The steps and any description are KEGG's general ones. This genome's genes are matched to them by orthology.
Class: Genetic Information Processing > Replication and repair

Homologous recombination (HR) is essential for the accurate repair of DNA double-strand breaks (DSBs), potentially lethal lesions. HR takes place in the late S-G2 phase of the cell cycle and involves the generation of a single-stranded region of DNA, followed by strand invasion, formation of a Holliday junction, DNA synthesis using the intact strand as a template, branch migration and resolution. It is investigated that RecA/Rad51 family proteins play a central role. The breast cancer susceptibility protein Brca2 and the RecQ helicase BLM (Bloom syndrome mutated) are tumor suppressors that maintain genome integrity, at least in part, through HR.

[Genes]
recJ (SYNPCCP_0983): single-strand-DNA-specific exonuclease [K07462; EC 3.1.-.-]
ssb (SYNPCCP_2884): single-stranded DNA-binding protein [K03111]
recF (SYNPCCP_0997): RecF protein [K03629]
slr0181 (SYNPCCP_2105): DNA repair protein RecO [K03584]
recR (SYNPCCP_2933): recombination protein [K06187]
recA (SYNPCCP_3149): recombinase A [K03553]
ruvA (SYNPCCP_1019): Holliday junction DNA helicase [K03550]
ruvB (SYNPCCP_2385): Holliday junction DNA helicase [K03551; EC 5.6.2.4]
ruvC (SYNPCCP_2896): Holliday juction resolvase [K01159; EC 3.1.21.10]
recG (SYNPCCP_2240): DNA recombinase [K03655; EC 5.6.2.4]
dnaE (SYNPCCP_0666): DNA polymerase III alpha subunit [K02337; EC 2.7.7.7]
dnaE (SYNPCCP_3162): DNA polymerase III alpha subunit [K02337; EC 2.7.7.7]
dnaN (SYNPCCP_0295): DNA polymerase III beta subunit [K02338; EC 2.7.7.7]
dnaX (SYNPCCP_0972): DNA polymerase III subunit [K02341, K02343; EC 2.7.7.7, 2.7.7.7]
sll0544 (SYNPCCP_2524): hypothetical protein [K02340; EC 2.7.7.7]
dnaX (SYNPCCP_1913): DNA polymerase III subunit [K02341; EC 2.7.7.7]
priA (SYNPCCP_1921): primosomal protein N' [K04066; EC 5.6.2.4]
